Reactions with no subsystem in an organism or community that the file does not name
Subsystem of NT5075 (franciscozorrilla/melanie_screen_GEMs), a genome-scale metabolic model of an organism or community that the file does not name. It holds 13 reactions and 9 genes.

1. Alcohol dehydrogenase (propanol) (ALCD3), EC 1.1.1.202
   NAD+ + 1-Propanol <-> H+ + NADH + Propanal  (cytosol)
   Genes: NC_012778_1_387

2. Alcohol dehydrogenase (butanol) NADP depnedent (ALCD4y), EC 1.1.1, 1.1.1.-, 1.1.1.1
   NADP+ + Butanol -> Butanal + H+ + NADPH  (cytosol)
   Genes: NC_012778_1_1885

3. Flavodoxin reductase (NADPH) (FLDR), EC 1.19.1.1, 1.19.1.
   H+ + NADPH + Flavodoxin (oxidized) - obsolete -> NADP+ + Flavodoxin (reduced) - obsolete  (cytosol)
   Genes: NC_012780_1_427

4. Acetohydroxy acid isomeroreductase (KARA1i), EC 1.1.1.86
   (S)-2-Acetolactate + H+ + NADPH -> (R)-2,3-Dihydroxy-3-methylbutanoate + NADP+  (cytosol)
   Genes: NC_012778_1_1293

5. Nicotinate phosphoribosyltransferase (NCTPPRT)
   Nicotinate D-ribonucleotide + Diphosphate <-> H+ + Nicotinate + 5-Phospho-alpha-D-ribose 1-diphosphate  (cytosol)

6. SCYSSL (SCYSSL_1)
   2 Reduced glutathione + S-Sulfo-L-cysteine <-> L-Cysteine + Oxidized glutathione + H+ + Sulfite  (cytosol)

7. Biomass reaction (Growth)
   0.000215957 10-Formyltetrahydrofolate + 0.497466 L-Alanine + 0.000215957 S-Adenosyl-L-methionine + 0.286451 L-Arginine + 0.233442 L-Asparagine + 0.233442 L-Aspartate + 52.4155 ATP + 0.00504062 Calcium + 0.00504062 Chloride + 0.000557809 CoA + 9.68419e-05 Co2+ + 0.129292 CTP + 0.000686609 Cu2+ + 0.0886878 L-Cysteine + 0.0253397 DATP + 0.0261638 DCTP + 0.0261638 DGTP + 0.0253397 DTTP + 0.000215957 FAD + 0.00650293 Fe2+ + 0.00756142 Fe3+ + 0.254849 L-Glutamine + 0.254849 L-Glutamate + 0.59329 Glycine + 0.208303 GTP + 47.0666 H2O + 0.0917461 L-Histidine + 0.281354 L-Isoleucine + 0.189029 Potassium + 0.436303 L-Leucine + 0.332324 L-Lysine + 0.148832 L-Methionine + 0.00840103 Magnesium + 0.000215957 5,10-Methylenetetrahydrofolate + 0.000669178 Mn2+ + 9.68419e-05 Menaquinol 8 + 0.00177318 NAD+ + 0.000432883 NADP+ + 0.179414 L-Phenylalanine + 0.214074 L-Proline + 0.000215957 Pyridoxal 5'-phosphate + 0.000215957 Riboflavin + 0.208977 L-Serine + 0.004201 Sulfate + 0.000215957 5,6,7,8-Tetrahydrofolate + 0.000215957 Thiamine diphosphate + 0.245675 L-Threonine + 0.0550478 L-Tryptophan + 0.133541 L-Tyrosine + 0.0968419 Undecaprenyl-diphospho-N-acetylmuramoyl-(N-acetylglucosamine)-L-ala-D-glu-meso-2,6-diaminopimeloyl-D-ala-D-ala + 0.139553 UTP + 0.409798 L-Valine + 0.000330231 Zinc -> 52.2462 ADP + 52.2462 H+ + 52.242 Phosphate + 0.749462 Diphosphate  (cytosol)

8. Oxygen Independent coproporphyrinogen-III oxidase (CPPPGOAN2_1)
   2 S-Adenosyl-L-methionine + Coproporphyrinogen III + 2 NADPH + 2 Ferredoxin (oxidized form 4:2) -> 2 CO2 + 2 5'-Deoxyadenosine + 2 H+ + 2 L-Methionine + 2 NADP+ + Protoporphyrinogen IX + 2 Ferredoxin (reduced form 4:2)  (cytosol)
   Genes: NC_012778_1_681

9. Ferredoxin : nadp reductase (FRNDPR2r_1)
   H+ + NADH + 2 NADP+ + Ferredoxin (reduced form 4:2) -> NAD+ + 2 NADPH + Ferredoxin (oxidized form 4:2)  (cytosol)
   Genes: NC_012778_1_846

10. Pyruvate synthase (POR_2)
   CoA + Pyruvate + Ferredoxin (oxidized form 4:2) <-> Acetyl-CoA + CO2 + H+ + Ferredoxin (reduced form 4:2)  (cytosol)
   Genes: NC_012778_1_684

11. Nitrogenase (NIT1b_1)
   16 ATP + 16 H2O + 4 Ferredoxin (reduced form 4:2) + Nitrogen -> 16 ADP + 6 H+ + H2 + 2 Ammonium + 16 Phosphate + 4 Ferredoxin (oxidized form 4:2)  (cytosol)
   Genes: NC_012778_1_1932

12. Cysteine transaminase irreversible (CYSTAi), EC 2.6.1.3
   L-Glutamate + Mercaptopyruvate -> 2-Oxoglutarate + L-Cysteine  (cytosol)

13. LL-diaminopimelate aminotransferase (DAPNH4T), EC 2.6.1.83
   LL-2,6-Diaminoheptanedioate + 2-Oxoglutarate -> L-Glutamate + H+ + H2O + 2,3,4,5-Tetrahydrodipicolinate  (cytosol)
   Genes: NC_012778_1_619